Butanoate metabolism in Staphylococcus aureus A6224
Subsystem of AGORA2 Staphylococcus aureus A6224, a genome-scale metabolic model of Staphylococcus aureus A6224, version 2.01. It holds 5 reactions and 5 genes.

- (S)-2-Acetolactate + H+ => (R)-Acetoin + CO2 in the cytosol. acetolactate decarboxylase (EC 4.1.1.5), encoded by SAHG_RS11280 or SAHG_RS17130. MetaNetX MNXR79588.
- (R)-Acetoin + CoA + NAD+ <=> Acetaldehyde + Acetyl-CoA + H+ + NADH in the cytosol. acetoin dehydrogenase complex (EC 2.3.1.190), no gene assigned. MetaNetX MNXR9077.
- R R 2 3 Butanediol + NAD+ <=> (R)-Acetoin + H+ + NADH in the cytosol. R R butanediol dehydrogenase (EC 1.1.1.4), encoded by SAHG_RS05140. MetaNetX MNXR79587.
- crotonoyl-CoA(4-) + H+ + NADH <=> Butanoyl-CoA + NAD+ in the cytosol. acyl-CoA dehydrogenase (butanoyl-CoA) (EC 1.3.8.1), encoded by SAHG_RS17510 or SAHG_RS08920. MetaNetX MNXR410.
- H+ + trans-Hex-2-enoyl-CoA + NADH <=> Hexanoyl-CoA (n-C6:0CoA) + NAD+ in the cytosol. acyl-CoA dehydrogenase (hexanoyl-CoA) (EC 1.3.8.1), encoded by SAHG_RS17510 or SAHG_RS08920. MetaNetX MNXR413.